Model Exported from COBRA Toolbox (emilpaulitz/PCM): MetaCyc:sucrose degradation II (sucrose synthase)
Organism: an organism or community that the file does not name
8 reactions and 3 genes.

1. Phosphoglucomutase (PGM_h), EC 5.4.2.2
   beta-D-glucose 6-phosphate + 0.0395638 prot_G01506 → Glucose 1-phosphate  (chloroplast)
   Genes: ATIshikawa_5G50500

2. Phosphoglucomutase (reversible) (PGM_h_REV), EC 5.4.2.2
   Glucose 1-phosphate + 0.11664 prot_G01506 → beta-D-glucose 6-phosphate  (chloroplast)
   Genes: ATIshikawa_5G50500

3. alpha-D-glucose 1,6-phosphomutase (R08639), EC 5.4.2.2
   2 H+, proton + Glucose 1-phosphate + 0.11664 prot_G01506 → D-Glucose 6-phosphate  (chloroplast)
   Genes: ATIshikawa_5G50500

4. alpha-D-glucose 1,6-phosphomutase (reversible) (R08639_REV), EC 5.4.2.2
   D-Glucose 6-phosphate + 0.0395638 prot_G01506 → 2 H+, proton + Glucose 1-phosphate  (chloroplast)
   Genes: ATIshikawa_5G50500

5. UDPG pyrophosphorylase (UGPase_h), EC 2.7.7.9
   Uridine triphosphate + H+, proton + Glucose 1-phosphate + 0.0365105 prot_G00700 → Diphosphate, Pyrophosphate + UDP-Glucose  (chloroplast)
   Genes: ATIshikawa_3G51210

6. UDPG pyrophosphorylase (reversible) (UGPase_h_REV), EC 2.7.7.9
   Diphosphate, Pyrophosphate + UDP-Glucose + 0.0365105 prot_G00700 → Uridine triphosphate + H+, proton + Glucose 1-phosphate  (chloroplast)
   Genes: ATIshikawa_3G51210

7. alpha-D-Glucose 6-phosphate ketol-isomerase (R02740), EC 5.3.1.9
   alpha-D-Glucose 6-phosphate + 0.00466592 prot_G01151 → D-Fructose 6-phosphate  (chloroplast)
   Genes: ATIshikawa_4G32100

8. alpha-D-Glucose 6-phosphate ketol-isomerase (reversible) (R02740_REV), EC 5.3.1.9
   D-Fructose 6-phosphate + 0.0239038 prot_G01151 → alpha-D-Glucose 6-phosphate  (chloroplast)
   Genes: ATIshikawa_4G32100